unknown_taxon_SEED_model (freiburgermsu/CommScores): beta-Alanine metabolism
Organism: an organism or community that the file does not name
5 reactions and 59 genes.
The model file names no subsystems; reactions are grouped by the subsystem or pathway that their identifiers have in BiGG, VMH, KEGG or MetaCyc, so a group may be only a fragment of its pathway.

- NAD + CoA + 3-Oxopropanoate <-> NADH + CO2 + Acetyl-CoA in the cytosol. 3 Oxopropanoate NAD plus oxidoreductase decarboxylating CoA acetylating (EC 1.2.1.18, 1.2.1.27), encoded by PH_S13_assembly.RAST.CDS.3604 or PH_S13_assembly.RAST.CDS.3604_mRNA or PH_S13_assembly.RAST.CDS.6016 or PH_S13_assembly.RAST.CDS.6016_mRNA.
- L-Alanine + 3-Oxopropanoate <-> Pyruvate + beta-Alanine in the cytosol. L-Alanine:3-oxopropanoate aminotransferase (EC 2.6.1.18), encoded by PH_S13_assembly.RAST.CDS.1808 or PH_S13_assembly.RAST.CDS.1808_mRNA or PH_S13_assembly.RAST.CDS.3330 or PH_S13_assembly.RAST.CDS.3330_mRNA or PH_S13_assembly.RAST.CDS.4377 or PH_S13_assembly.RAST.CDS.4377_mRNA.
- NADH + 2 H+ + beta-Alanine <-> H2O + NAD + 3-Aminopropanal in the cytosol. 3 aminopropanal NAD plus oxidoreductase (EC 1.2.1.-, 1.2.1.19, 1.2.1.3), encoded by PH_S13_assembly.RAST.CDS.1003 or PH_S13_assembly.RAST.CDS.109 or PH_S13_assembly.RAST.CDS.109_mRNA or PH_S13_assembly.RAST.CDS.1238 or PH_S13_assembly.RAST.CDS.1238_mRNA or PH_S13_assembly.RAST.CDS.222 or PH_S13_assembly.RAST.CDS.222_mRNA or PH_S13_assembly.RAST.CDS.2419 or PH_S13_assembly.RAST.CDS.2419_mRNA or PH_S13_assembly.RAST.CDS.2435 or PH_S13_assembly.RAST.CDS.2435_mRNA or PH_S13_assembly.RAST.CDS.2592 or PH_S13_assembly.RAST.CDS.2592_mRNA or PH_S13_assembly.RAST.CDS.2652 or PH_S13_assembly.RAST.CDS.2652_mRNA or PH_S13_assembly.RAST.CDS.2675 or PH_S13_assembly.RAST.CDS.2675_mRNA or PH_S13_assembly.RAST.CDS.2742 or PH_S13_assembly.RAST.CDS.2742_mRNA or PH_S13_assembly.RAST.CDS.2755 or PH_S13_assembly.RAST.CDS.312 or PH_S13_assembly.RAST.CDS.312_mRNA or PH_S13_assembly.RAST.CDS.3395 or PH_S13_assembly.RAST.CDS.3920 or PH_S13_assembly.RAST.CDS.3920_mRNA or PH_S13_assembly.RAST.CDS.3944 or PH_S13_assembly.RAST.CDS.3944_mRNA or PH_S13_assembly.RAST.CDS.4318 or PH_S13_assembly.RAST.CDS.4318_mRNA or PH_S13_assembly.RAST.CDS.4376 or PH_S13_assembly.RAST.CDS.4376_mRNA or PH_S13_assembly.RAST.CDS.5363 or PH_S13_assembly.RAST.CDS.5363_mRNA or PH_S13_assembly.RAST.CDS.6059 or PH_S13_assembly.RAST.CDS.6059_mRNA or PH_S13_assembly.RAST.CDS.6182 or PH_S13_assembly.RAST.CDS.6182_mRNA or PH_S13_assembly.RAST.CDS.717 or PH_S13_assembly.RAST.CDS.717_mRNA or PH_S13_assembly.RAST.CDS.738 or PH_S13_assembly.RAST.CDS.738_mRNA or PH_S13_assembly.RAST.CDS.846 or PH_S13_assembly.RAST.CDS.846_mRNA or PH_S13_assembly.RAST.CDS.878 or PH_S13_assembly.RAST.CDS.878_mRNA.
- ATP + beta-Alanine + Pantoate -> PPi + AMP + 2 H+ + PAN in the cytosol. Pantoate beta alanine ligase AMP forming (EC 6.3.2.1), encoded by PH_S13_assembly.RAST.CDS.4493 or PH_S13_assembly.RAST.CDS.4493_mRNA.
- L-Aspartate + H+ -> CO2 + beta-Alanine in the cytosol. L aspartate 1 carboxy lyase beta alanine forming (EC 4.1.1.11, 4.1.1.15), encoded by PH_S13_assembly.RAST.CDS.4492 or PH_S13_assembly.RAST.CDS.4492_mRNA.